Nicotinate and nicotinamide metabolism in Limosilactobacillus reuteri
Subsystem of Lactobacillus reuteri strain HI24 (Tjmoutinho/Lactobacillus), a genome-scale metabolic model of Limosilactobacillus reuteri. It holds 13 reactions and 13 genes.
The model file names no subsystems; reactions are grouped by the subsystem or pathway that their identifiers have in BiGG, VMH, KEGG or MetaCyc, so a group may be only a fragment of its pathway.

- ATP + NAD <-> NADP + ADP + H+ in the cytosol. ATP:NAD+ 2'-phosphotransferase (EC 2.7.1.23), encoded by 1598_._264_._peg_._839.
- H2O + 2,6-Dihydroxypseudooxynicotine <-> H+ + 2,6-Dihydroxypyridine + 4-Methylaminobutyrate in the cytosol. 2,6-dihydroxypseudooxynicotinehydrolase (EC 3.7.1.-, 3.7.1.19), encoded by 1598_._264_._peg_._524.
- H2O + Nicotinate ribonucleotide -> Phosphate + Nicotinate D-ribonucleoside in the cytosol. Nicotinate D-ribonucleotide phosphohydrolase (EC 3.1.3.5), encoded by 1598_._264_._peg_._938 or 1598_._264_._peg_._939.
- Phosphate + Nicotinate D-ribonucleoside <-> H+ + Niacin + Ribose 1-phosphate in the cytosol. Nicotinate D-ribonucleoside:orthophosphate ribosyltransferase (EC 2.4.2.1), encoded by 1598_._264_._peg_._30.
- PPi + Nicotinate ribonucleotide <-> PRPP + Niacin in the cytosol. Nicotinate D-ribonucleotide:diphosphate phosphoribosyltransferase (EC 2.4.2.11), encoded by 1598_._264_._peg_._118 or 1598_._264_._peg_._119 or 1598_._264_._peg_._1412.
- H+ + PRPP + Quinolinate -> CO2 + PPi + Nicotinate ribonucleotide in the cytosol. Nicotinate-nucleotide:pyrophosphate phosphoribosyltransferase (carboxylating) (EC 2.4.2.19), encoded by 1598_._264_._peg_._1150.
- ATP + Nicotinate ribonucleotide <-> PPi + Deamido-NAD in the cytosol. ATP:nicotinamide-nucleotide adenylyltransferase (EC 2.7.7.1, 2.7.7.18), encoded by 1598_._264_._peg_._1012 or 1598_._264_._peg_._1012.
- ATP + NH3 + Deamido-NAD -> NAD + PPi + AMP + 2 H+ in the cytosol. deamido-NAD+:ammonia ligase (AMP-forming) (EC 6.3.1.5, 6.3.5.1), encoded by 1598_._264_._peg_._1411.
- Phosphate + N-Ribosylnicotinamide <-> H+ + Nicotinamide + Ribose 1-phosphate in the cytosol. N-Ribosylnicotinamide:orthophosphate ribosyltransferase (EC 2.4.2.1), encoded by 1598_._264_._peg_._30.
- H2O + Nicotinamide -> NH3 + Niacin in the cytosol. Nicotinamide amidohydrolase (EC 3.5.1.19, 3.5.1.4), encoded by 1598_._264_._peg_._120.
- H2O + Nicotinamide ribonucleotide -> Phosphate + N-Ribosylnicotinamide in the cytosol. Nicotinamide ribonucleotide phosphohydrolase (EC 3.1.3.5), encoded by 1598_._264_._peg_._938 or 1598_._264_._peg_._939.
- ATP + N-Ribosylnicotinamide <-> ADP + H+ + Nicotinamide ribonucleotide in the cytosol. ATP:N-ribosylnicotinamide 5'-phosphotransferase (EC 2.7.1.22), encoded by 1598_._264_._peg_._2243.
- ATP + Nicotinamide ribonucleotide <-> NAD + PPi in the cytosol. ATP:nicotinamide-nucleotide adenylyltransferase (EC 2.7.7.1, 2.7.7.18), encoded by 1598_._264_._peg_._1012.

Genes: 1598_._264_._peg_._938, 1598_._264_._peg_._939, 1598_._264_._peg_._1150, 1598_._264_._peg_._120, 1598_._264_._peg_._1012, 1598_._264_._peg_._30, 1598_._264_._peg_._118, 1598_._264_._peg_._119, 1598_._264_._peg_._1412, 1598_._264_._peg_._2243, 1598_._264_._peg_._839, 1598_._264_._peg_._524, 1598_._264_._peg_._1411